Generated by homology with MetaCyc database (JunGeng/Microbiota-D3): N10-formyl-tetrahydrofolate biosynthesis
Organism: Phocaeicola plebeius DSM 17135
7 reactions and 7 genes.

reaction | equation | compartment | EC | gene rule | PMID
cob(I)alamin-dependent methionine synthase | 5-METHYL-THF-GLU-N + L-homocysteine -> L-methionine + H4PteGlun | system | 2.1.1.13 | metH or BACPLE_RS09575 | -
serine hydroxymethyltransferase;5,10-methylenetetrahydrofolate:glycine hydroxymethyltransferase | L-serine + H4PteGlun <-> glycine + (-)CH2H4folate + H2O | system | 2.1.2.1 | glyA | -
gcv system;glycine decarboxylase;glycine cleavage complex | glycine + NAD+ + H4PteGlun <-> ammonium + CO2 + (-)CH2H4folate + NADH | system | - | gcvT | -
dTMP synthase;thymidylate synthase;5,10-methylenetetrahydrofolate:dUMP C-methyltransferase | dUMP + (-)CH2H4folate -> DIHYDROFOLATE-GLU-N + dTMP | system | 2.1.1.45 | BACPLE_RS14455 | -
dihydrofolate reductase | DIHYDROFOLATE-GLU-N + NADPH + H+ -> NADP+ + H4PteGlun | system | 1.5.1.3 | BACPLE_RS14460 | -
NADP-dependent methylene tetrahydrofolate dehydrogenase;NADP+-dependent methylenetetrahydrofolate dehydrogenase;NADP-dependent methylenetetrahydrofolate dehydrogenase;5,10-methylenetetrahydrofolate:NADP+ oxidoreductase | (-)CH2H4folate + NADP+ <-> 5-10-METHENYL-THF-GLU-N + NADPH | system | 1.5.1.5 | folD | -
methenyl tetrahydrofolate cyclohydrolase;methenyltetrahydrofolate cyclohydrolase;5,10-methenyltetrahydrofolate 5-hydrolase (decyclizing);5,10-methenyl-tetrahydropteroyl-[gamma-Glu] 5-hydrolase (decyclizing) | 5-10-METHENYL-THF-GLU-N + H2O <-> FORMYL-THF-GLU-N + H+ | system | 3.5.4.9 | folD | -

Genes: metH, BACPLE_RS09575, glyA, gcvT, BACPLE_RS14460, BACPLE_RS14455, folD